Valine, leucine and isoleucine degradation in Collinsella aerofaciens ATCC 25986
Subsystem of . (ModelSEED/MicrobiomeNotebooks), a genome-scale metabolic model of Collinsella aerofaciens ATCC 25986. It holds 3 reactions and 1 gene.
The model file names no subsystems; reactions are grouped by the subsystem or pathway that their identifiers have in BiGG, VMH, KEGG or MetaCyc, so a group may be only a fragment of its pathway.

reaction | equation | compartment | EC | gene rule | PMID
rxn01575_c0: L-Isoleucine:2-oxoglutarate aminotransferase | 2-Oxoglutarate + L-Isoleucine ⇌ L-Glutamate + 3MOP | cytosol | 2.6.1.42 | PAEINE_00695 | -
rxn00903_c0: L-Valine:2-oxoglutarate aminotransferase | 2-Oxoglutarate + L-Valine ⇌ L-Glutamate + 3-Methyl-2-oxobutanoate | cytosol | 2.6.1.42, 2.6.1.6 | PAEINE_00695 | -
rxn00806_c0: L-Leucine:2-oxoglutarate aminotransferase | 2-Oxoglutarate + L-Leucine ⇌ L-Glutamate + 4MOP | cytosol | 2.6.1.42, 2.6.1.6, 2.6.1.67 | PAEINE_00695 | -